One subsystem of GCF_964063395.1_Pediococcus_parvulus_F2-sp2-RGJ_protein_gapfilled_noO2_appliedMedium (Shinzen31/models_gapfilled), a genome-scale metabolic model of an organism or community that the file does not name: 3 reactions and 3 genes.
The model file names no subsystems; reactions are grouped by the subsystem or pathway that their identifiers have in BiGG, VMH, KEGG or MetaCyc, so a group may be only a fragment of its pathway.

1. glutamate racemase, EC 5.1.1.3
   L-Glutamate <=> D-Glutamate  (cytosol)
   Genes: WP_260266825.1

2. UDP-N-acetylmuramoyl-L-alanine:D-glutamate ligase(ADP-forming), EC 6.3.2.9
   ATP + D-Glutamate + UDP-N-acetylmuramoyl-L-alanine => ADP + Phosphate + H+ + UDP-N-acetylmuramoyl-L-alanyl-D-glutamate  (cytosol)
   Genes: WP_260267423.1

3. UDP-N-acetylmuramate:L-alanine ligase (ADP-forming), EC 6.3.2.8
   UDP-MurNAc + ATP + L-Alanine => UDP-N-acetylmuramoyl-L-alanine + ADP + Phosphate + H+  (cytosol)
   Genes: WP_068805231.1

Genes: WP_260266825.1, WP_068805231.1, WP_260267423.1

Subsystem: D-Glutamine and D-glutamate metabolism